One subsystem of The Consensus Genome-Scale Metabolic Model of Yeast (hongzhonglu/digital_cell_course), a genome-scale metabolic model of Saccharomyces cerevisiae S288C: 14 reactions and 9 genes.

reaction | equation | compartment | EC | gene rule | PMID
thiamin diphosphatase | 2 H2O + TDP → H+ + 2 phosphate + thiamine | extracellular | 3.1.3.2 | PHO3 | -
thiamin phosphatase | H2O + TMP → phosphate + thiamine | extracellular | 3.1.3.2 | PHO3 | -
thiamine diphosphokinase | ATP + thiamine → AMP + H+ + TDP | cytoplasm | 2.7.6.2 | THI80 | -
thiamine-diphosphate kinase | ATP + TDP → ADP + thiamine(1+) triphosphate(4-) | cytoplasm | 2.7.6.2 | THI80 | -
4-amino-5-hydroxymethyl-2-methylpyrimidine synthetase | 5'-phosphoribosyl-5-aminoimidazole → 4-amino-5-hydroxymethyl-2-methylpyrimidine + glycolaldehyde + H+ + phosphate | cytoplasm | - | THI5 | -
hydroxymethylpyrimidine kinase (ATP) | 4-amino-5-hydroxymethyl-2-methylpyrimidine + ATP → 4-amino-2-methyl-5-phosphomethylpyrimidine + ADP + H+ | cytoplasm | 2.7.1.49, 2.7.4.7 | THI20 or THI21 or THI22 | -
phosphomethylpyrimidine kinase | 4-amino-2-methyl-5-phosphomethylpyrimidine + ATP → 4-amino-2-methyl-5-diphosphomethylpyrimidine + ADP | cytoplasm | 2.7.1.49, 2.7.4.7 | THI20 or THI21 or THI22 | 10383756
thiamine-phosphate diphosphorylase | 4-amino-2-methyl-5-diphosphomethylpyrimidine + 4-methyl-5-(2-phosphonooxyethyl)thiazole + H+ → diphosphate + TMP | cytoplasm | 2.5.1.3, 2.7.1.50 | THI6 | -
thiamine-phosphate kinase | ATP + TMP → ADP + TDP | cytoplasm | - | - | -
thiaminase | H2O + thiamine → 4-amino-5-hydroxymethyl-2-methylpyrimidine + 5-(2-hydroxyethyl)-4-methylthiazole + H+ | cytoplasm | - | - | -
thiazole phosphate synthesis (ribose 5-phosphate) | H+ + L-cysteine + L-glycine + O-acetyl-L-homoserine + ribose-5-phosphate → 4-methyl-5-(2-phosphonooxyethyl)thiazole + acetate + ammonium + CO2 + gamma-aminobutyrate + 3 H2O + pyruvate | cytoplasm | - | - | -
thiazole phosphate synthesis (xylulose 5-phosphate) | D-xylulose 5-phosphate + H+ + L-cysteine + L-glycine + O-acetyl-L-homoserine → 4-methyl-5-(2-phosphonooxyethyl)thiazole + acetate + ammonium + CO2 + gamma-aminobutyrate + 3 H2O + pyruvate | cytoplasm | - | - | -
L-cysteine:sulfur-acceptor sulfurtransferase | (sulfur carrier)-H + L-cysteine ⇌ L-alanine + (sulfur carrier)-SH | mitochondrion | 2.8.1.7 | NFS1 | -
farnesyl diphosphatase | farnesyl diphosphate + H2O → diphosphate + farnesol | cytoplasm | 3.1.7.6 | PHO8 | -

Subsystem: Thiamine metabolism